One subsystem of MEint4252_SEED_model (joshamilton/Hamilton_acI_2017), a genome-scale metabolic model of an organism or community that the file does not name: 6 reactions and 4 genes.
The model file names no subsystems; reactions are grouped by the subsystem or pathway that their identifiers have in BiGG, VMH, KEGG or MetaCyc, so a group may be only a fragment of its pathway.

1. 5-amino-6-(5-phosphoribitylamino)uracil:NADP+ 1'-oxidoreductase, EC 1.1.1.193
   5-Amino-6--5-phosphoribitylaminouracil + NADP ⇌ H+ + 5-Amino-6--5-phosphoribosylaminouracil + NADPH  (cytosol_0)
   Genes: MEint4252_CDS_1658

2. GTP 7,8-8,9-dihydrolase (pyrophosphate-forming), EC 3.5.4.25
   3 H2O + GTP → 2,5-Diamino-6-(5'-phosphoribosylamino)-4-pyrimidineone + H+ + PPi + Formate  (cytosol_0)
   Genes: MEint4252_CDS_1660

3. 2,5-Diamino-6-hydroxy-4-(5-phosphoribosylamino)-pyrimidine, EC 3.5.4.26
   2,5-Diamino-6-(5'-phosphoribosylamino)-4-pyrimidineone + H+ + H2O → 5-Amino-6--5-phosphoribosylaminouracil + NH3  (cytosol_0)
   Genes: MEint4252_CDS_1658 and MEint4252_CDS_1658

4. 3,4-Dihydroxy-2-butanone 4-phosphate synthase, EC 4.1.99.12
   D-Ribulose5-phosphate → H+ + 3-4-dihydroxy-2-butanone4-phosphate + Formate  (cytosol_0)
   Genes: MEint4252_CDS_1660 and MEint4252_CDS_1660

5. 6,7-Dimethyl-8-(1-D-ribityl)lumazine:6,7-dimethyl-8-(1-D-ribityl), EC 2.5.1.9
   4--1-D-Ribitylamino-5-aminouracil + 3-4-dihydroxy-2-butanone4-phosphate ⇌ 6-7-Dimethyl-8--1-D-ribityllumazine + H+ + 2 H2O + Phosphate  (cytosol_0)
   Genes: MEint4252_CDS_1661

6. 6,7-Dimethyl-8-(1-D-ribityl)lumazine:6,7-dimethyl-8-(1-D-ribityl), EC 2.5.1.9
   2 6-7-Dimethyl-8--1-D-ribityllumazine → 4--1-D-Ribitylamino-5-aminouracil + Riboflavin  (cytosol_0)
   Genes: MEint4252_CDS_1659

Subsystem: Riboflavin metabolism